Cardiolipin Biosynthesis CL(16:0/18:1(11Z)/18:0/18:1(9Z)) (SMP0077359, PW078375)

Organism: Bos taurus
Category: Metabolic

Summary:
Cardiolipin (CL) is an important component of the inner mitochondrial membrane where it constitutes about 20% of the total lipid composition. It is essential for the optimal function of numerous enzymes that are involved in mitochondrial energy metabolism. (Wikipedia) Cardiolipin biosynthesis occurs mainly in the mitochondria, but there also exists an alternative synthesis route for CDP-diacylglycerol that takes place in the endoplasmic reticulum. This second route may supplement this pathway. All membrane-localized enzymes are coloured dark green in the image. First, dihydroxyacetone phosphate (or glycerone phosphate) from glycolysis is used by the cytosolic enzyme glycerol-3-phosphate dehydrogenase [NAD(+)] to synthesize sn-glycerol 3-phosphate. Second, the mitochondrial outer membrane enzyme glycerol-3-phosphate acyltransferase esterifies an acyl-group to the sn-1 position of sn-glycerol 3-phosphate to form 1-acyl-sn-glycerol 3-phosphate (lysophosphatidic acid or LPA). Third, the enzyme 1-acyl-sn-glycerol-3-phosphate acyltransferase converts LPA into phosphatidic acid (PA or 1,2-diacyl-sn-glycerol 3-phosphate) by esterifying an acyl-group to the sn-2 position of the glycerol backbone. PA is then transferred to the inner mitochondrial membrane to continue cardiolipin synthesis. Fourth, magnesium-dependent phosphatidate cytidylyltransferase catalyzes the conversion of PA into CDP-diacylglycerol. Fifth, CDP-diacylglycerol--glycerol-3-phosphate 3-phosphatidyltransferase synthesizes phosphatidylglycerophosphate (PGP). Sixth, phosphatidylglycerophosphatase and protein-tyrosine phosphatase dephosphorylates PGP to form phosphatidylglycerol (PG). Last, cardiolipin synthase catalyzes the synthesis of cardiolipin by transferring a phosphatidyl group from a second CDP-diacylglycerol to PG. It requires a divalent metal cation cofactor.

Proteins:
Glycerol-3-phosphate dehydrogenase [NAD(+)], cytoplasmic (GPD1, Q5EA88); Phosphatidate cytidylyltransferase 2 (CDS2, A0JNC1); Dihydroxyacetone phosphate acyltransferase (GNPAT, A4IF87); CDP-diacylglycerol--glycerol-3-phosphate 3-phosphatidyltransferase, mitochondrial (PGS1, Q2KJ28); CRLS1 protein (CRLS1, A5PJS7); Protein tyrosine phosphatase, mitochondrial 1 (PTPMT1, Q2NKZ7); 1-acyl-sn-glycerol-3-phosphate acyltransferase delta (AGPAT4, Q5E9R2)

Metabolites:
CDP-DG(16:0/18:1(11Z)); CDP-DG(18:0/18:1(9Z)); CL(16:0/18:1(11Z)/18:0/18:1(9Z)); Coenzyme A; Cytidine monophosphate; Cytidine triphosphate; Dihydroxyacetone phosphate; Glycerol 3-phosphate; Hydrogen Ion; LPA(16:0/0:0); NAD; NADH; PA(16:0/18:1(11Z)); PG(16:0/18:1(11Z)); PGP(16:0/18:1(11Z)); Palmityl-CoA; Phosphate; Pyrophosphate; Water; cis-Vaccenoyl-CoA

Steps:
1. NADH + Dihydroxyacetone phosphate + Hydrogen Ion => NAD + Glycerol 3-phosphate; catalysed by Glycerol-3-phosphate dehydrogenase [NAD(+)], cytoplasmic (GPD1)
2. Palmityl-CoA + Glycerol 3-phosphate => Coenzyme A + LPA(16:0/0:0); catalysed by Dihydroxyacetone phosphate acyltransferase (GNPAT)
3. LPA(16:0/0:0) + cis-Vaccenoyl-CoA => Coenzyme A + PA(16:0/18:1(11Z)); catalysed by 1-acyl-sn-glycerol-3-phosphate acyltransferase delta (AGPAT4)
4. Transport: PA(16:0/18:1(11Z)) [Mitochondrial Outer Membrane] => PA(16:0/18:1(11Z)) [Mitochondrial Inner Membrane]
5. Cytidine triphosphate + PA(16:0/18:1(11Z)) => CDP-DG(16:0/18:1(11Z)) + Pyrophosphate; catalysed by Phosphatidate cytidylyltransferase 2 (CDS2); EC 2.7.7.41
6. CDP-DG(16:0/18:1(11Z)) + Glycerol 3-phosphate => Cytidine monophosphate + PGP(16:0/18:1(11Z)); catalysed by CDP-diacylglycerol--glycerol-3-phosphate 3-phosphatidyltransferase, mitochondrial (PGS1); EC 2.7.8.5
7. Water + PGP(16:0/18:1(11Z)) => PG(16:0/18:1(11Z)) + Phosphate; catalysed by Protein tyrosine phosphatase, mitochondrial 1 (PTPMT1)
8. CDP-DG(18:0/18:1(9Z)) + PG(16:0/18:1(11Z)) => CL(16:0/18:1(11Z)/18:0/18:1(9Z)) + Cytidine monophosphate; catalysed by CRLS1 protein (CRLS1)

Linked pathways:
Glycolysis via Dihydroxyacetone phosphate